SRR9222033.asm1 (Gibbons-Lab/2021_microbiome_course_data): Nucleotides and nucleic acids
Organism: an organism or community that the file does not name
8 reactions and 6 genes.
The model file names no subsystems; reactions are grouped by the subsystem or pathway that their identifiers have in BiGG, VMH, KEGG or MetaCyc, so a group may be only a fragment of its pathway.

reaction | equation | compartment | EC | gene rule | PMID
ADADir: Deoxycytidine kinase | ATP + Deoxycytidine => ADP + DCMP + H+ | cytosol | 2.7.1.145, 2.7.1.213, 2.7.1.74 | k141_21_2 | -
NADK1: NAD kinase  GTP | GTP + NAD+ => GDP + H+ + NADP+ | cytosol | 2.7.1.23 | k141_151_18 | -
NADK2: NAD kinase  dATP | DATP + NAD+ => DADP + H+ + NADP+ | cytosol | 2.7.1.23 | k141_151_18 | -
NADK3: NAD kinase  dGTP | DGTP + NAD+ => DGDP + H+ + NADP+ | cytosol | 2.7.1.23 | k141_151_18 | -
NADK4: NAD kinase  dCTP | DCTP + NAD+ => DCDP + H+ + NADP+ | cytosol | 2.7.1.23 | k141_151_18 | -
NADK5: NAD kinase  dTTP | DTTP + NAD+ => DTDP + H+ + NADP+ | cytosol | 2.7.1.23 | k141_151_18 | -
PRFGS_1: Phosphoribosylformylglycinamidine synthase | ATP + N2-Formyl-N1-(5-phospho-D-ribosyl)glycinamide + L-Glutamine + H2O => ADP + 2-(Formamido)-N1-(5-phospho-D-ribosyl)acetamidine + L-Glutamate + 2 H+ + Phosphate | cytosol | 6.3.5.3 | k141_171_685 or (k141_171_48 and k141_171_685) | -
PRAIS_1: Phosphoribosylaminoimidazole synthetase | ATP + 2-(Formamido)-N1-(5-phospho-D-ribosyl)acetamidine => ADP + 5-amino-1-(5-phospho-D-ribosyl)imidazole + H+ + Phosphate | cytosol | 6.3.3.1 | k141_161_13 or k141_90_48 | -

Genes: k141_21_2, k141_151_18, k141_161_13, k141_90_48, k141_171_685, k141_171_48